One subsystem of Path2Models BMID000000140846, a genome-scale metabolic model of Zymomonas mobilis subsp. mobilis (strain NCIB 11163): 13 reactions and 7 genes.
The model assigns no subsystems; reactions are grouped by the KEGG pathway of their KEGG reaction, so a group may be only a fragment of its pathway. Arrows are two-way because the pipeline did not curate directions.

reaction | equation | compartment | EC | gene rule | PMID
L-aspartate:oxygen oxidoreductase | H(+) + hydrogen peroxide + Iminoaspartate <-> dioxygen + L-aspartate(1-) | intracellular | 1.4.3.16 | Za10_1059 | -
L-aspartate:NADP+ oxidoreductase (deaminating) | H(+) + H(+) + Iminoaspartate + NADPH <-> L-aspartate(1-) + NADP(+) | intracellular | 1.4.1.21 | Za10_1059 | -
L-aspartate:NAD+ oxidoreductase (deaminating) | H(+) + H(+) + NADH(2-) + Iminoaspartate <-> L-aspartate(1-) + NAD(+) | intracellular | 1.4.1.21 | Za10_1059 | -
deamido-NAD+:ammonia ligase (AMP-forming) | H(+) + diphosphate(3-) + AMP + NAD(+) <-> NH4(+) + ATP + deamido-NAD(2-) | intracellular | 6.3.1.5, 6.3.5.1 | Za10_0399 | -
ATP:nicotinamide-nucleotide adenylyltransferase | H(+) + nicotinate beta-D-ribonucleotide + ATP <-> diphosphate(3-) + deamido-NAD(2-) | intracellular | 2.7.7.1, 2.7.7.18 | Za10_1555 | -
Deamido-NAD+:L-glutamine amido-ligase (AMP-forming) | H2O + ATP + deamido-NAD(2-) + L-glutamine zwitterion <-> H(+) + diphosphate(3-) + AMP + NAD(+) + L-glutamate | intracellular | 6.3.1.5, 6.3.5.1 | Za10_0399 | -
ATP:nicotinamide-nucleotide adenylyltransferase | H(+) + ATP + beta-nicotinamide D-ribonucleotide <-> diphosphate(3-) + NAD(+) | intracellular | 2.7.7.1, 2.7.7.18 | Za10_1555 | -
ATP:NAD+ 2'-phosphotransferase | H(+) + NADP(+) + ADP <-> ATP + NAD(+) | intracellular | 2.7.1.23 | Za10_0022 | -
NADPH:NAD+ oxidoreductase | NADPH + NAD(+) <-> NADH(2-) + NADP(+) | intracellular | 1.6.1.1, 1.6.1.2 | Za10_0022 | -
Nicotinate-nucleotide:pyrophosphate phosphoribosyltransferase (carboxylating) | 2 H(+) + 5-phosphoribosyl diphosphate + quinolinate(2-) <-> diphosphate(3-) + CO(2) + nicotinate beta-D-ribonucleotide | intracellular | 2.4.2.19 | Za10_1270 | -
Nicotinate D-ribonucleotide phosphohydrolase | nicotinate beta-D-ribonucleotide + H2O <-> beta-D-ribosylnicotinate + phosphate | intracellular | 3.1.3.5 | Za10_0317 | -
glycerone phosphate:iminosuccinate alkyltransferase (cyclizing) | Iminoaspartate + glycerone phosphate <-> 2 H2O + quinolinate(2-) + phosphate | intracellular | 2.5.1.72 | Za10_1269 | -
Nicotinamide ribonucleotide phosphohydrolase | H2O + beta-nicotinamide D-ribonucleotide <-> beta-nicotinamide D-riboside + phosphate | intracellular | 3.1.3.5 | Za10_0317 | -

Subsystem: Nicotinate and nicotinamide metabolism